One subsystem of Model Exported from COBRA Toolbox (emilpaulitz/PCM), a genome-scale metabolic model of an organism or community that the file does not name: 5 reactions and 7 genes.

- H2O, water + N-Acetylornithine => Acetate + L-Ornithine + H+, proton in the chloroplast. N2-acetyl-L-ornithine amidohydrolase (EC 3.5.1.14, 3.5.1.16), encoded by Potri.001G143200 or Potri.003G091100. Evidence and GPR from Uniprot or BRENDA
- alpha-Ketoglutarate, 2-Oxoglutarate + H+, proton + N-Acetylornithine <=> Glutamate + N-Acetyl-L-glutamate 5-semialdehyde in the chloroplast. N2-Acetyl-L-ornithine:2-oxoglutarate aminotransferase (EC 2.6.1.11), encoded by IHE45_06G041100.
- [FA0705] CoA 2:0 [Acetyl coenzyme A] + Glutamate + H+, proton <=> CoA + N-Acetyl-L-glutamate in the chloroplast. acetyl-CoA:L-glutamate N-acetyltransferase (EC 2.3.1.1), encoded by IHE45_12G084100 or IHE45_13G032500.
- Adenosine 5-triphosphate + H+, proton + N-Acetyl-L-glutamate <=> Adenosine 5-diphosphate + N-Acetyl-L-glutamate 5-phosphate in the chloroplast. ATP:N-acetyl-L-glutamate 5-phosphotransferase (EC 2.7.2.8), encoded by IHE45_01G029200 or IHE45_16G028500.
- NADP+ + Orthophosphate + H+, proton + N-Acetyl-L-glutamate 5-semialdehyde <=> NADPH + N-Acetyl-L-glutamate 5-phosphate in the chloroplast. N-acetyl-L-glutamate-5-semialdehyde:NADP+ 5-oxidoreductase (phosphrylating) (EC 1.2.1.38), no gene assigned.

Genes: IHE45_06G041100, IHE45_01G029200, IHE45_16G028500, IHE45_12G084100, IHE45_13G032500, Potri.001G143200, Potri.003G091100

Subsystem: MetaCyc:L-ornithine biosynthesis I